One subsystem of AGORA2 Bifidobacterium dentium JCVIHMP022, a genome-scale metabolic model of Bifidobacterium dentium JCVIHMP022, version 2.01: 19 reactions and 25 genes.

1. D-Fructose 1-Phosphate D-Glyceraldehyde-3-Phosphate-Lyase, EC 4.1.2.13
   D-Fructose 1-phosphate ⇌ Dihydroxyacetone phosphate + D-Glyceraldehyde  (cytosol)
   Genes: HMPREF9003_RS08095

2. Rhamnulose-1-phosphate aldolase, EC 4.1.2.19
   L-Rhamnulose 1-phosphate ⇌ Dihydroxyacetone phosphate + (S)-lactaldehyde  (cytosol)
   Genes: HMPREF9003_RS02665

3. Triokinase, EC 2.7.1.28
   ATP + D-Glyceraldehyde → ADP + Glyceraldehyde 3-phosphate + H+  (cytosol)
   Genes: WP_003839710.1 or HMPREF9003_RS03570 or HMPREF9003_RS03705

4. L-fuculokinase, EC 2.7.1.51
   ATP + L-fuculose → ADP + L-Fuculose 1-phosphate + H+  (cytosol)
   Genes: WP_003841087.1

5. Hexokinase (D-Mannose:ATP), EC 2.7.1.1, 2.7.1.7
   ATP + D-Mannose → ADP + H+ + D-Mannose 6-phosphate  (cytosol)

6. Mannose-6-Phosphate Isomerase, EC 5.3.1.8
   D-Mannose 6-phosphate ⇌ D-Fructose 6-phosphate  (cytosol)

7. ADP:D-fructose-6-phosphate 1-phosphotransferase
   ADP + D-Fructose 6-phosphate ⇌ AMP + D-Fructose 1,6-bisphosphate + H+  (cytosol)
   Genes: WP_003843295.1 or HMPREF9003_RS06340

8. D-Fructose-6-phosphate D-erythrose-4-phosphate-lyase, EC 4.1.2.22
   D-Fructose 6-phosphate + phosphate → Acetyl phosphate + D-Erythrose 4-phosphate + H2O  (cytosol)
   Genes: HMPREF9003_RS02665

9. mannitol-1-phosphate 5-dehydrogenase, EC 1.1.1.17
   D-Mannitol 1-phosphate + NAD+ ⇌ D-Fructose 6-phosphate + H+ + NADH  (cytosol)

10. mannose-1-phosphate guanylyltransferase, EC 2.7.7.13
   GTP + H+ + D-Mannose 1-phosphate → GDP-alpha-D-mannose(2-) + Diphosphate  (cytosol)
   Genes: WP_003842726.1 or WP_003842726.1

11. Mannose-1-Phosphate Guanylyltransferase (GDP), EC 2.7.7.22
   GDP + H+ + D-Mannose 1-phosphate → GDP-alpha-D-mannose(2-) + phosphate  (cytosol)
   Genes: HMPREF9003_RS10545 or HMPREF9003_RS10545

12. Alpha-galactosidase (EC 3.2.1.22)
   H2O + mannotriose (beta-1,4) ⇌ D-Galactose + Melibiose  (cytosol)
   Genes: HMPREF9003_RS09855 or WP_003843076.1 or HMPREF9003_RS06485 or WP_042330343.1 or WP_003842906.1 or HMPREF9003_RS07880 or WP_034255789.1 or WP_034255868.1 or HMPREF9003_RS00065 or HMPREF9003_RS11310

13. D-psicose 3-epimerase
   D-Psicose ⇌ D-Fructose  (cytosol)

14. Hexokinase (D-Fructose:ATP), EC 2.7.1.1, 2.7.1.4
   ATP + D-Fructose → ADP + D-Fructose 6-phosphate + H+  (cytosol)

15. xylose isomerase, EC 5.3.1.5
   D-glucose ⇌ D-Fructose  (cytosol)
   Genes: WP_003842723.1 or HMPREF9003_RS10550

16. D-Sorbitol Dehydrogenase (D-Fructose Producing), EC 1.1.1.14, 1.1.1.15
   NAD+ + D-glucitol → D-Fructose + H+ + NADH  (cytosol)
   Genes: HMPREF9003_RS10995

17. salicylaldehyde:NAD+ oxidoreductase
   H2O + NAD+ + Salicylaldehyde ⇌ 2 H+ + NADH + Salicylic acid, o-Hydroxybenzoic acid  (cytosol)
   Genes: HMPREF9003_RS06460 or WP_003842815.1

18. D-Turanose transport via ABC system
   ATP [cytosol] + H2O [cytosol] + D-Turanose [extracellular space] → ADP [cytosol] + H+ [cytosol] + phosphate [cytosol] + D-Turanose [cytosol]

19. D-Turanose degradation
   H2O + D-Turanose → D-Fructose + D-glucose  (cytosol)

Genes: WP_003843295.1, HMPREF9003_RS06340, HMPREF9003_RS02665, HMPREF9003_RS08095, WP_003841087.1, WP_003842726.1, HMPREF9003_RS10545, HMPREF9003_RS09855, WP_003843076.1, HMPREF9003_RS06485, WP_042330343.1, WP_003842906.1, HMPREF9003_RS07880, WP_034255789.1, WP_034255868.1, HMPREF9003_RS00065, HMPREF9003_RS11310, HMPREF9003_RS10995, HMPREF9003_RS06460, WP_003842815.1, WP_003839710.1, HMPREF9003_RS03570, HMPREF9003_RS03705, WP_003842723.1, HMPREF9003_RS10550

Subsystem: Fructose and mannose metabolism